One subsystem of iCN718 strain model 470.2931, a genome-scale metabolic model of Acinetobacter baumannii strain 470.2931: 17 reactions and 30 genes.

- D-Glucose (glc__bD_c) <=> D-Glucose (glc__D_c) in the cytosol. Aldose 1-epimerase (glucose), encoded by ABAYE2829.
- D-Glucose 1-phosphate <=> D-Glucose 6-phosphate in the cytosol. Phosphoglucomutase (EC 5.4.2.2, 5.4.2.5, 5.4.2.8), encoded by ABAYE2928 or ABAYE3800.
- D-Glucose 6-phosphate <=> Beta D glucose 6 phosphate C6H11O9P in the cytosol. Glucose 6 phosphate isomerase (EC 5.1.3.15, 5.3.1.9), encoded by ABAYE3801.
- Beta D glucose 6 phosphate C6H11O9P <=> D-Fructose 6-phosphate in the cytosol. Glucose 6 phosphate isomerase (EC 5.3.1.9), encoded by ABAYE3801.
- D-Glucose 6-phosphate <=> D-Fructose 6-phosphate in the cytosol. Glucose-6-phosphate isomerase (EC 5.3.1.9), encoded by ABAYE3801.
- D-Fructose 1,6-bisphosphate + H2O => D-Fructose 6-phosphate + Phosphate in the cytosol. Fructose-bisphosphatase (EC 3.1.3.11), encoded by ABAYE0899.
- D-Fructose 1,6-bisphosphate <=> Dihydroxyacetone phosphate + Glyceraldehyde 3-phosphate in the cytosol. Fructose-bisphosphate aldolase (EC 4.1.2.13), encoded by ABAYE2088.
- Dihydroxyacetone phosphate <=> Glyceraldehyde 3-phosphate in the cytosol. Triose-phosphate isomerase (EC 5.3.1.1), encoded by ABAYE3443.
- Glyceraldehyde 3-phosphate + NAD+ + Phosphate <=> 3-Phospho-D-glyceroyl phosphate + H+ + NADH in the cytosol. Glyceraldehyde-3-phosphate dehydrogenase (EC 1.2.1.12, 1.2.1.59), encoded by ABAYE0958.
- 3-Phospho-D-glycerate + ATP C10H12N5O13P3 <=> 3-Phospho-D-glyceroyl phosphate + ADP C10H12N5O10P2 in the cytosol. Phosphoglycerate kinase (EC 2.7.2.3), encoded by ABAYE2090.
- D-Glycerate 2-phosphate <=> 3-Phospho-D-glycerate in the cytosol. Phosphoglycerate mutase (EC 5.4.2.1, 5.4.2.11, 5.4.2.12), encoded by ABAYE3537.
- D-Glycerate 2-phosphate <=> H2O + Phosphoenolpyruvate in the cytosol. Enolase (EC 4.2.1.11), encoded by ABAYE1669.
- Ethanol + NAD+ <=> Acetaldehyde + H+ + NADH in the cytosol. Alcohol dehydrogenase (ethanol) (EC 1.1.1.1, 1.1.1.71), encoded by ABAYE0763 or ABAYE1463 or ABAYE1522 or ABAYE1861 or p2ABAYE0004 or p3ABAYE0020 or p3ABAYE0024.
- Acetaldehyde + H2O + NAD+ => Acetate + 2 H+ + NADH in the cytosol. Aldehyde dehydrogenase (acetaldehyde, NAD) (EC 1.2.1.3, 1.2.1.5), encoded by ABAYE1028 or ABAYE1460 or ABAYE2333 or ABAYE2837.
- Acetate + ATP C10H12N5O13P3 + CoA <=> Acetyl-CoA + AMP C10H12N5O7P + Diphosphate in the cytosol. Acetyl-CoA synthetase (EC 6.2.1.1), encoded by ABAYE0179 or ABAYE1413 or ABAYE3766.
- S-Acetyldihydrolipoamide + CoA <=> Acetyl-CoA + Dihydrolipoamide C8H17NOS2 in the cytosol. Pyruvate dehydrogenase (dihydrolipoamide) reversible (EC 2.3.1.12, 2.3.1.168), encoded by ABAYE0158 or ABAYE1946.
- Dihydrolipoamide C8H17NOS2 + NAD+ => H+ + Lipoamide C8H15NOS2 + NADH in the cytosol. Pyruvate dehydrogenase (dihydrolipoamide dehydrogenase) reversible (EC 1.8.1, 1.8.1.4), encoded by ABAYE0505 or ABAYE0782 or ABAYE1945.

Genes: ABAYE2829, ABAYE3801, ABAYE2928, ABAYE3800, ABAYE0899, ABAYE2088, ABAYE3443, ABAYE0958, ABAYE2090, ABAYE3537, ABAYE1669, ABAYE0179, ABAYE1413, ABAYE3766, ABAYE1028, ABAYE1460, ABAYE2333, ABAYE2837, ABAYE0763, ABAYE1463, ABAYE1522, ABAYE1861, p2ABAYE0004, p3ABAYE0020, p3ABAYE0024, ABAYE0158, ABAYE1946, ABAYE0505, ABAYE0782, ABAYE1945

Subsystem: Glycolysis/ Gluconeogenesis